# Valine, leucine and isoleucine degradation - Brucella suis bv. 2 Bs143CITA
KEGG pathway bsui00280
Organism: Brucella suis bv. 2 Bs143CITA (Prokaryotes > Bacteria > Alphaproteobacteria > Brucella)
The steps and any description are KEGG's general ones. This genome's genes are matched to them by orthology.
Class: Metabolism > Amino acid metabolism

Leucine degradation, leucine => acetoacetate + acetyl-CoA (module M00036, complete in this genome)
(1) L-Leucine <=> 4-Methyl-2-oxopentanoate. L-Leucine + 2-Oxoglutarate <=> 4-Methyl-2-oxopentanoate + L-Glutamate (R01090, EC 2.6.1.42). Catalysed by branched-chain amino acid aminotransferase: BSSP1_II0610.
(2) 4-Methyl-2-oxopentanoate + Enzyme N6-(lipoyl)lysine => [Dihydrolipoyllysine-residue (2-methylpropanoyl)transferase] S-(3-methylbutanoyl)dihydrolipoyllysine. 4-Methyl-2-oxopentanoate + Thiamin diphosphate <=> 3-Methyl-1-hydroxybutyl-ThPP + CO2 (R07601, EC 1.2.4.4). Catalysed by 2-oxoisovalerate dehydrogenase E1 component subunit alpha: BSSP1_II0478; 2-oxoisovalerate dehydrogenase E1 component subunit beta: BSSP1_II0479; 2-oxoisovalerate dehydrogenase E1 component: BSSP1_II0001, BSSP1_II1041. Then: 3-Methyl-1-hydroxybutyl-ThPP + Enzyme N6-(lipoyl)lysine <=> [Dihydrolipoyllysine-residue (2-methylpropanoyl)transferase] S-(3-methylbutanoyl)dihydrolipoyllysine + Thiamin diphosphate (R07602, EC 1.2.4.4). Catalysed by 2-oxoisovalerate dehydrogenase E1 component subunit alpha: BSSP1_II0478; 2-oxoisovalerate dehydrogenase E1 component subunit beta: BSSP1_II0479; 2-oxoisovalerate dehydrogenase E1 component: BSSP1_II0001, BSSP1_II1041.
(3) [Dihydrolipoyllysine-residue (2-methylpropanoyl)transferase] S-(3-methylbutanoyl)dihydrolipoyllysine => 3-Methylbutanoyl-CoA + Enzyme N6-(dihydrolipoyl)lysine. 3-Methylbutanoyl-CoA + Enzyme N6-(dihydrolipoyl)lysine <=> CoA + [Dihydrolipoyllysine-residue (2-methylpropanoyl)transferase] S-(3-methylbutanoyl)dihydrolipoyllysine (R04097, EC 2.3.1.168). Catalysed by 2-oxoisovalerate dehydrogenase E2 component (dihydrolipoyl transacylase): BSSP1_II0480.
(4) Enzyme N6-(dihydrolipoyl)lysine => Enzyme N6-(lipoyl)lysine. Enzyme N6-(dihydrolipoyl)lysine + NAD+ <=> Enzyme N6-(lipoyl)lysine + NADH + H+ (R07618, EC 1.8.1.4). Catalysed by dihydrolipoyl dehydrogenase: lpdA-1 (BSSP1_I0572), lpdA (BSSP1_I1720), BSSP1_II0481.
(5) From the product of step 3: 3-Methylbutanoyl-CoA => 3-Methylcrotonyl-CoA. 3-Methylbutanoyl-CoA + FAD <=> 3-Methylcrotonyl-CoA + FADH2 (R04095, EC 1.3.8.4, 1.3.8.7). Catalysed by acyl-CoA dehydrogenase: BSSP1_II0740; isovaleryl-CoA dehydrogenase: BSSP1_I0012.
(6) 3-Methylcrotonyl-CoA => 3-Methylglutaconyl-CoA. ATP + 3-Methylcrotonyl-CoA + HCO3- <=> ADP + Orthophosphate + 3-Methylglutaconyl-CoA (R04138, EC 6.4.1.4). Catalysed by 3-methylcrotonyl-CoA carboxylase alpha subunit: BSSP1_I0010; 3-methylcrotonyl-CoA carboxylase beta subunit: BSSP1_I0011.
(7) 3-Methylglutaconyl-CoA <=> (S)-3-Hydroxy-3-methylglutaryl-CoA. (S)-3-Hydroxy-3-methylglutaryl-CoA <=> 3-Methylglutaconyl-CoA + H2O (R02085, EC 4.2.1.18). Catalysed by methylglutaconyl-CoA hydratase: BSSP1_I0008.
(8) (S)-3-Hydroxy-3-methylglutaryl-CoA => Acetoacetate. (S)-3-Hydroxy-3-methylglutaryl-CoA <=> Acetyl-CoA + Acetoacetate (R01360, EC 4.1.3.4). Catalysed by hydroxymethylglutaryl-CoA lyase: BSSP1_I0009.

Propanoyl-CoA metabolism, propanoyl-CoA => succinyl-CoA (module M00741, complete in this genome)
(1) Propanoyl-CoA => (S)-Methylmalonyl-CoA. ATP + Propanoyl-CoA + HCO3- <=> ADP + Orthophosphate + (S)-Methylmalonyl-CoA (R01859, EC 6.4.1.3). Catalysed by propionyl-CoA carboxylase alpha subunit: BSSP1_I0511; propionyl-CoA carboxylase beta subunit: BSSP1_I0512.
(2) (S)-Methylmalonyl-CoA <=> (R)-Methylmalonyl-CoA. (R)-Methylmalonyl-CoA <=> (S)-Methylmalonyl-CoA (R02765, EC 5.1.99.1). Catalysed by methylmalonyl-CoA/ethylmalonyl-CoA epimerase: Methylmalonyl-CoA epimerase  (BSSP1_I0886).
(3) (R)-Methylmalonyl-CoA <=> Succinyl-CoA (R00833, EC 5.4.99.2). Catalysed by methylmalonyl-CoA mutase: BSSP1_I0510.

Further reactions
- 3-Methyl-2-oxobutanoic acid + Thiamin diphosphate => 2-Methyl-1-hydroxypropyl-ThPP. 3-Methyl-2-oxobutanoic acid + Thiamin diphosphate <=> 2-Methyl-1-hydroxypropyl-ThPP + CO2 (R07599, EC 1.2.4.4). Catalysed by 2-oxoisovalerate dehydrogenase E1 component subunit alpha: BSSP1_II0478; 2-oxoisovalerate dehydrogenase E1 component subunit beta: BSSP1_II0479; 2-oxoisovalerate dehydrogenase E1 component: BSSP1_II0001, BSSP1_II1041.
- 2-Methyl-1-hydroxypropyl-ThPP + Enzyme N6-(lipoyl)lysine <=> [Dihydrolipoyllysine-residue (2-methylpropanoyl)transferase] S-(2-methylpropanoyl)dihydrolipoyllysine + Thiamin diphosphate (R07600, EC 1.2.4.4). Catalysed by 2-oxoisovalerate dehydrogenase E1 component subunit alpha: BSSP1_II0478; 2-oxoisovalerate dehydrogenase E1 component subunit beta: BSSP1_II0479; 2-oxoisovalerate dehydrogenase E1 component: BSSP1_II0001, BSSP1_II1041.
- (S)-3-Methyl-2-oxopentanoic acid + Thiamin diphosphate => 2-Methyl-1-hydroxybutyl-ThPP. (S)-3-Methyl-2-oxopentanoic acid + Thiamin diphosphate <=> 2-Methyl-1-hydroxybutyl-ThPP + CO2 (R07603, EC 1.2.4.4). Catalysed by 2-oxoisovalerate dehydrogenase E1 component subunit alpha: BSSP1_II0478; 2-oxoisovalerate dehydrogenase E1 component subunit beta: BSSP1_II0479; 2-oxoisovalerate dehydrogenase E1 component: BSSP1_II0001, BSSP1_II1041.
- Enzyme N6-(lipoyl)lysine + 2-Methyl-1-hydroxybutyl-ThPP => [Dihydrolipoyllysine-residue (2-methylpropanoyl)transferase] S-(2-methylbutanoyl)dihydrolipoyllysine + Thiamin diphosphate. 2-Methyl-1-hydroxybutyl-ThPP + Enzyme N6-(lipoyl)lysine <=> [Dihydrolipoyllysine-residue (2-methylpropanoyl)transferase] S-(2-methylbutanoyl)dihydrolipoyllysine + Thiamin diphosphate (R07604, EC 1.2.4.4). Catalysed by 2-oxoisovalerate dehydrogenase E1 component subunit alpha: BSSP1_II0478; 2-oxoisovalerate dehydrogenase E1 component subunit beta: BSSP1_II0479; 2-oxoisovalerate dehydrogenase E1 component: BSSP1_II0001, BSSP1_II1041.
- [Dihydrolipoyllysine-residue (2-methylpropanoyl)transferase] S-(2-methylbutanoyl)dihydrolipoyllysine => (S)-2-Methylbutanoyl-CoA + Enzyme N6-(dihydrolipoyl)lysine. (S)-2-Methylbutanoyl-CoA + Enzyme N6-(dihydrolipoyl)lysine <=> CoA + [Dihydrolipoyllysine-residue (2-methylpropanoyl)transferase] S-(2-methylbutanoyl)dihydrolipoyllysine (R03174, EC 2.3.1.168). Catalysed by 2-oxoisovalerate dehydrogenase E2 component (dihydrolipoyl transacylase): BSSP1_II0480.
- (S)-2-Methylbutanoyl-CoA => 2-Methylbut-2-enoyl-CoA. (S)-2-Methylbutanoyl-CoA + Acceptor <=> 2-Methylbut-2-enoyl-CoA + Reduced acceptor (R03172, EC 1.3.8.1, 1.3.8.7). Catalysed by butyryl-CoA dehydrogenase: BSSP1_II0406; acyl-CoA dehydrogenase: BSSP1_II0740.
- 2-Methylbut-2-enoyl-CoA => (2S,3S)-3-Hydroxy-2-methylbutanoyl-CoA. (2S,3S)-3-Hydroxy-2-methylbutanoyl-CoA <=> 2-Methylbut-2-enoyl-CoA + H2O (R04204, EC 4.2.1.17). Catalysed by enoyl-CoA hydratase: BSSP1_I1984, BSSP1_II0183, BSSP1_II1043; 3-hydroxyacyl-CoA dehydrogenase / enoyl-CoA hydratase / 3-hydroxybutyryl-CoA epimerase: BSSP1_II0734.
- (2S,3S)-3-Hydroxy-2-methylbutanoyl-CoA <=> 2-Methylacetoacetyl-CoA. (2S,3S)-3-Hydroxy-2-methylbutanoyl-CoA + NAD+ <=> 2-Methylacetoacetyl-CoA + NADH + H+ (R04203, EC 1.1.1.35). Catalysed by 3-hydroxyacyl-CoA dehydrogenase / enoyl-CoA hydratase / 3-hydroxybutyryl-CoA epimerase: BSSP1_II0734.
- Acetyl-CoA <=> Acetoacetyl-CoA. 2 Acetyl-CoA <=> CoA + Acetoacetyl-CoA (R00238, EC 2.3.1.9). Catalysed by acetyl-CoA C-acetyltransferase: phbA-2 (BSSP1_II0407), BSSP1_II0735, phbA-1 (BSSP1_II1212).
- [Dihydrolipoyllysine-residue (2-methylpropanoyl)transferase] S-(2-methylpropanoyl)dihydrolipoyllysine => 2-Methylpropanoyl-CoA + Enzyme N6-(dihydrolipoyl)lysine. 2-Methylpropanoyl-CoA + Enzyme N6-(dihydrolipoyl)lysine <=> CoA + [Dihydrolipoyllysine-residue (2-methylpropanoyl)transferase] S-(2-methylpropanoyl)dihydrolipoyllysine (R02662, EC 2.3.1.168). Catalysed by 2-oxoisovalerate dehydrogenase E2 component (dihydrolipoyl transacylase): BSSP1_II0480.
- 2-Methylpropanoyl-CoA => 2-Methylprop-2-enoyl-CoA. 2-Methylpropanoyl-CoA + Acceptor <=> 2-Methylprop-2-enoyl-CoA + Reduced acceptor (R02661, EC 1.3.8.1, 1.3.8.7). Catalysed by butyryl-CoA dehydrogenase: BSSP1_II0406; acyl-CoA dehydrogenase: BSSP1_II0740.
- 2-Methylprop-2-enoyl-CoA => (S)-3-Hydroxyisobutyryl-CoA. 2-Methylprop-2-enoyl-CoA + H2O <=> (S)-3-Hydroxyisobutyryl-CoA (R04224, EC 4.2.1.17). Catalysed by enoyl-CoA hydratase: BSSP1_I1984, BSSP1_II0183, BSSP1_II1043; 3-hydroxyacyl-CoA dehydrogenase / enoyl-CoA hydratase / 3-hydroxybutyryl-CoA epimerase: BSSP1_II0734.
- (S)-3-Hydroxyisobutyrate <=> (S)-Methylmalonate semialdehyde. (S)-3-Hydroxyisobutyrate + NAD+ <=> (S)-Methylmalonate semialdehyde + NADH + H+ (R05066, EC 1.1.1.31). Catalysed by 3-hydroxyisobutyrate dehydrogenase: mmsB (BSSP1_I0379), BSSP1_I0753.
- (S)-Methylmalonate semialdehyde => Methylmalonate. (S)-Methylmalonate semialdehyde + NAD+ + H2O <=> Methylmalonate + NADH + H+ (R03869, EC 1.2.1.3). Catalysed by aldehyde dehydrogenase (NAD+): BSSP1_II0614, BSSP1_II0970.
- 3-Methylcrotonyl-CoA <=> 3-Hydroxyisovaleryl-CoA. 3-Hydroxyisovaleryl-CoA <=> 3-Methylcrotonyl-CoA + H2O (R04137, EC 4.2.1.17). Catalysed by enoyl-CoA hydratase: BSSP1_I1984, BSSP1_II0183, BSSP1_II1043; 3-hydroxyacyl-CoA dehydrogenase / enoyl-CoA hydratase / 3-hydroxybutyryl-CoA epimerase: BSSP1_II0734.
- Acetoacetate => Acetoacetyl-CoA. ATP + Acetoacetate + CoA <=> AMP + Diphosphate + Acetoacetyl-CoA (R01357, EC 6.2.1.16). Catalysed by acetoacetyl-CoA synthetase: BSSP1_I0014, BSSP1_I0015.
- L-Valine <=> 3-Methyl-2-oxobutanoic acid. L-Valine + 2-Oxoglutarate <=> 3-Methyl-2-oxobutanoic acid + L-Glutamate (R01214, EC 2.6.1.42). Catalysed by branched-chain amino acid aminotransferase: BSSP1_II0610.
- 2-Methyl-3-oxopropanoate => Propanoyl-CoA. 2-Methyl-3-oxopropanoate + CoA + NAD+ <=> Propanoyl-CoA + CO2 + NADH + H+ (R00922, EC 1.2.1.27). Catalysed by malonate-semialdehyde dehydrogenase (acetylating) / methylmalonate-semialdehyde dehydrogenase: BSSP1_II1271.
- L-Isoleucine <=> (S)-3-Methyl-2-oxopentanoic acid. L-Isoleucine + 2-Oxoglutarate <=> (S)-3-Methyl-2-oxopentanoic acid + L-Glutamate (R02199, EC 2.6.1.42). Catalysed by branched-chain amino acid aminotransferase: BSSP1_II0610.
- L-3-Aminoisobutanoate <=> (S)-Methylmalonate semialdehyde. L-Alanine + (S)-Methylmalonate semialdehyde <=> Pyruvate + L-3-Aminoisobutanoate (R04187, EC 2.6.1.18). Catalysed by beta-alanine--pyruvate transaminase: BSSP1_II0873.

Compounds on the reference map, across all species
Acetyl-CoA; Thiamin diphosphate; Succinyl-CoA; Propanoyl-CoA; L-Leucine; 3-Methyl-2-oxobutanoic acid; Acetoacetate; L-Valine; 4-Methyl-2-oxopentanoate; Acetoacetyl-CoA; 2-Methyl-3-oxopropanoate; (S)-3-Hydroxy-3-methylglutaryl-CoA; L-Isoleucine; 2-Methylpropanoyl-CoA; (S)-3-Methyl-2-oxopentanoic acid; (S)-Methylmalonyl-CoA; (R)-3-Amino-2-methylpropanoate; (R)-Methylmalonyl-CoA; Methylmalonate; 3-Methylbutanoyl-CoA; 3-Methylcrotonyl-CoA; 3-Methylglutaconyl-CoA; L-3-Aminoisobutanoate; 2-Methylacetoacetyl-CoA; 2-Methylbut-2-enoyl-CoA; 2-Methylprop-2-enoyl-CoA; (2S,3S)-3-Hydroxy-2-methylbutanoyl-CoA; Branched chain fatty acid; 3-Hydroxyisovaleryl-CoA; (S)-3-Hydroxyisobutyryl-CoA; (S)-3-Hydroxyisobutyrate; (S)-Methylmalonate semialdehyde; Enzyme N6-(lipoyl)lysine; Enzyme N6-(dihydrolipoyl)lysine; 3-Methyl-1-hydroxybutyl-ThPP; [Dihydrolipoyllysine-residue (2-methylpropanoyl)transferase] S-(3-methylbutanoyl)dihydrolipoyllysine; 2-Methyl-1-hydroxypropyl-ThPP; [Dihydrolipoyllysine-residue (2-methylpropanoyl)transferase] S-(2-methylpropanoyl)dihydrolipoyllysine; 2-Methyl-1-hydroxybutyl-ThPP; [Dihydrolipoyllysine-residue (2-methylpropanoyl)transferase] S-(2-methylbutanoyl)dihydrolipoyllysine; (S)-2-Methylbutanoyl-CoA; 3-Hydroxyisovalerate

Modules complete in this genome
- Leucine degradation, leucine => acetoacetate + acetyl-CoA (M00036)
- Propanoyl-CoA metabolism, propanoyl-CoA => succinyl-CoA (M00741)

Related pathways
- Citrate cycle (TCA cycle); Pyrimidine metabolism; Valine, leucine and isoleucine biosynthesis; Propanoate metabolism; Terpenoid backbone biosynthesis
